Coenzymes and prosthetic groups in an organism or community that the file does not name
Subsystem of iSM517 (mathomics/ecosystem), a genome-scale metabolic model of an organism or community that the file does not name. It holds 5 reactions and 5 genes.
The model file names no subsystems; reactions are grouped by the subsystem or pathway that their identifiers have in BiGG, VMH, KEGG or MetaCyc, so a group may be only a fragment of its pathway.

1. cut_1 4 dihydroxy 2 naphthoate octaprenyltransferase (DHNAOT7)
   cut_All-trans-Heptaprenyl diphosphate + cut_1,4-Dihydroxy-2-naphthoate + cut_Nicotinamide adenine dinucleotide → cut_Diphosphate + cut_Nicotinamide adenine dinucleotide - reduced + cut_CO2 + cut_2 Demethylmenaquinone 7 C45H62O2  (cytosol)
   Genes: B471_RS0108495

2. cut_S adenosylmethione2 demthylmenaquinone methyltransferase  menaquinone 7 (AMMQT7)
   cut_S-Adenosyl-L-methionine + cut_Nicotinamide adenine dinucleotide phosphate - reduced + cut_2 Demethylmenaquinone 7 C45H62O2 → cut_Nicotinamide adenine dinucleotide phosphate + cut_Menaquinol 7 C46H66O2 + cut_S-Adenosyl-L-homocysteine  (cytosol)
   Genes: B471_RS24450

3. cut_Uroporphyrinogen methyltransferase (UPP3MT_2), EC 2.1.1.107
   2 cut_S-Adenosyl-L-methionine + cut_Uroporphyrinogen III → cut_Dihydrosirohydrochlorin C42H40N4O16 + 2 cut_S-Adenosyl-L-homocysteine + 2 cut_H+  (cytosol)
   Genes: B471_RS24115

4. cut_Sirohydrochlorin dehydrogenase  NAD (SHCHD2_1), EC 1.3.1.76
   cut_Dihydrosirohydrochlorin C42H40N4O16 + cut_Nicotinamide adenine dinucleotide → cut_Nicotinamide adenine dinucleotide - reduced + cut_Sirohydrochlorin C42H38N4O16 + cut_H+  (cytosol)
   Genes: B471_RS24025 or B471_RS0105080

5. cut_Sirohydrochlorin ferrochetalase (SHCHF_2), EC 4.99.1.4
   cut_Fe2+ + cut_Sirohydrochlorin C42H38N4O16 → cut_Siroheme + 2 cut_H+  (cytosol)
   Genes: B471_RS0105080